A KEGG organism pathway
Organism: Metallosphaera sedula MJ1HA (Prokaryotes > Archaea > Thermoproteota > Metallosphaera)
Genes are placed on KEGG's reference pathway by orthology. The organism may not use every step.

Reaction sequence 1 (genes listed for only part of it)
Step 1: Glycine + NAD+ => ADP-5-ethyl-4-methylthiazole-2-carboxylate. NAD+ + Glycine + Hydrogen sulfide <=> Nicotinamide + ADP-5-ethyl-4-methylthiazole-2-carboxylate + 3 H2O (R12026, EC 2.4.2.59). Catalysed by sulfide-dependent adenosine diphosphate thiazole synthase: MJ1HA_2541.
Step 2: ADP-5-ethyl-4-methylthiazole-2-carboxylate => 2-(2-Carboxy-4-methylthiazol-5-yl)ethyl phosphate. Reaction R10711. No gene is listed for this step.
Step 3: New starting compound: Aminoimidazole ribotide => 4-Amino-2-methyl-5-(phosphooxymethyl)pyrimidine. Reaction R03472. No gene is listed for this step.
Step 4: 4-Amino-2-methyl-5-(phosphooxymethyl)pyrimidine => 4-Amino-5-hydroxymethyl-2-methylpyrimidine diphosphate. ATP + 4-Amino-2-methyl-5-(phosphooxymethyl)pyrimidine <=> ADP + 4-Amino-5-hydroxymethyl-2-methylpyrimidine diphosphate (R04509, EC 2.7.4.7). Catalysed by hydroxymethylpyrimidine kinase / phosphomethylpyrimidine kinase / thiamine-phosphate diphosphorylase: MJ1HA_0756.
Step 5: 4-Amino-5-hydroxymethyl-2-methylpyrimidine diphosphate + 2-(2-Carboxy-4-methylthiazol-5-yl)ethyl phosphate => Thiamin monophosphate. 4-Amino-5-hydroxymethyl-2-methylpyrimidine diphosphate + 2-(2-Carboxy-4-methylthiazol-5-yl)ethyl phosphate <=> Thiamin monophosphate + Diphosphate + CO2 (R10712, EC 2.5.1.3). Catalysed by hydroxymethylpyrimidine kinase / phosphomethylpyrimidine kinase / thiamine-phosphate diphosphorylase: MJ1HA_0756; thiamine-phosphate diphosphorylase: MJ1HA_0671.
Step 6: Thiamin monophosphate => Thiamin diphosphate. ATP + Thiamin monophosphate <=> ADP + Thiamin diphosphate (R00617, EC 2.7.4.16). Catalysed by thiamine-monophosphate kinase: MJ1HA_0020.

Reaction sequence 2 (genes listed for only part of it)
Step 1: 5-(2-Hydroxyethyl)-4-methylthiazole => 4-Methyl-5-(2-phosphooxyethyl)thiazole. Reaction R04448. No gene is listed for this step.
Step 2: New starting compound: 4-Amino-5-hydroxymethyl-2-methylpyrimidine => 4-Amino-2-methyl-5-(phosphooxymethyl)pyrimidine. ATP + 4-Amino-5-hydroxymethyl-2-methylpyrimidine <=> ADP + 4-Amino-2-methyl-5-(phosphooxymethyl)pyrimidine (R03471, EC 2.7.1.49). Catalysed by hydroxymethylpyrimidine kinase / phosphomethylpyrimidine kinase / thiamine-phosphate diphosphorylase: MJ1HA_0756.
Step 3: 4-Amino-2-methyl-5-(phosphooxymethyl)pyrimidine => 4-Amino-5-hydroxymethyl-2-methylpyrimidine diphosphate. Reaction R04509 (MJ1HA_0756), as in step 4 of reaction sequence 1.
Step 4: 4-Amino-5-hydroxymethyl-2-methylpyrimidine diphosphate + 4-Methyl-5-(2-phosphooxyethyl)thiazole => Thiamin monophosphate. 4-Amino-5-hydroxymethyl-2-methylpyrimidine diphosphate + 4-Methyl-5-(2-phosphooxyethyl)thiazole <=> Diphosphate + Thiamin monophosphate (R03223, EC 2.5.1.3). Catalysed by hydroxymethylpyrimidine kinase / phosphomethylpyrimidine kinase / thiamine-phosphate diphosphorylase: MJ1HA_0756; thiamine-phosphate diphosphorylase: MJ1HA_0671.

Further reactions
- Thiamin diphosphate => Thiamin monophosphate. Thiamin diphosphate + H2O <=> Thiamin monophosphate + Orthophosphate (R00615, EC 3.6.1.15). Catalysed by nucleoside-triphosphatase: MJ1HA_0832.
- Thiamin diphosphate => Thiamin triphosphate. Thiamin diphosphate + ADP <=> Thiamin triphosphate + AMP (R11319, EC 2.7.4.3). Catalysed by adenylate kinase: MJ1HA_0107.
- Thiamine => 4-Amino-5-hydroxymethyl-2-methylpyrimidine + 5-(2-Hydroxyethyl)-4-methylthiazole. Thiamine + H2O <=> 4-Amino-5-hydroxymethyl-2-methylpyrimidine + 5-(2-Hydroxyethyl)-4-methylthiazole + H+ (R02133, EC 3.5.99.2). Catalysed by thiaminase (transcriptional activator TenA): MJ1HA_1561.
- 4-Amino-5-aminomethyl-2-methylpyrimidine => 4-Amino-5-hydroxymethyl-2-methylpyrimidine. 4-Amino-5-aminomethyl-2-methylpyrimidine + H2O <=> 4-Amino-5-hydroxymethyl-2-methylpyrimidine + Ammonia (R09993, EC 3.5.99.2). Catalysed by thiaminase (transcriptional activator TenA): MJ1HA_1561.

The pathway described above: Thiamine metabolism - Metallosphaera sedula MJ1HA
KEGG pathway memj00730
Class: Metabolism > Metabolism of cofactors and vitamins
